KBase model GCF_000011365.1: Riboflavin metabolism
Organism: Bradyrhizobium diazoefficiens USDA 110
9 reactions and 6 genes.
The model file names no subsystems; reactions are grouped by the subsystem or pathway that their identifiers have in BiGG, VMH, KEGG or MetaCyc, so a group may be only a fragment of its pathway.

reaction | equation | compartment | EC | gene rule | PMID
D-ribulose 5-phosphate formate-lyase (L-3,4-dihydroxybutan-2-one 4-phosphate-forming) | D-Ribulose5-phosphate => Formate + H+ + 3-4-dihydroxy-2-butanone4-phosphate | cytosol | 4.1.99.12 | blr2615 | -
5-amino-6-(D-ribitylamino)uracil butanedionetransferase | 4--1-D-Ribitylamino-5-aminouracil + 3-4-dihydroxy-2-butanone4-phosphate <=> 2 H2O + Phosphate + H+ + 6-7-Dimethyl-8--1-D-ribityllumazine | cytosol | 2.5.1.78 | bll7452 and bll5029 | -
6,7-Dimethyl-8-(1-D-ribityl)lumazine:6,7-dimethyl-8-(1-D-ribityl)lumazine 2,3-butanediyltransferase | H+ + 2 6-7-Dimethyl-8--1-D-ribityllumazine => Riboflavin + 4--1-D-Ribitylamino-5-aminouracil | cytosol | 2.5.1.9 | bll5030 | -
ATP:riboflavin 5'-phosphotransferase | ATP + Riboflavin <=> ADP + FMN + H+ | cytosol | 2.7.1.26 | blr7480 | -
ATP:FMN adenylyltransferase | ATP + FMN => PPi + FAD | cytosol | 2.7.7.2 | blr7480 | -
GTP 7,8-8,9-dihydrolase (diphosphate-forming) | 3 H2O + GTP => PPi + Formate + 3 H+ + 2,5-Diamino-6-(5'-phosphoribosylamino)-4-pyrimidineone | cytosol | 3.5.4.25 | blr2615 | -
2,5-Diamino-6-hydroxy-4-(5-phosphoribosylamino)-pyrimidine 2-aminohydrolase | H2O + H+ + 2,5-Diamino-6-(5'-phosphoribosylamino)-4-pyrimidineone => NH3 + 5-Amino-6--5-phosphoribosylaminouracil | cytosol | 3.5.4.26 | bll5031 | -
5-amino-6-(5-phosphoribitylamino)uracil:NADP+ 1'-oxidoreductase | NADP + 5-Amino-6--5-phosphoribitylaminouracil <=> NADPH + H+ + 5-Amino-6--5-phosphoribosylaminouracil | cytosol | 1.1.1.193 | bll5031 | -
pyrimidine phosphatase | H2O + 5-Amino-6--5-phosphoribitylaminouracil => Phosphate + 4--1-D-Ribitylamino-5-aminouracil | cytosol | 3.1.3.-, 3.1.3.104 | - | -

Genes: blr2615, blr7480, bll7452, bll5029, bll5030, bll5031